# Cardiolipin Biosynthesis CL(10:0/24:0/24:0/25:0) (SMP0179146)

Organism: Homo sapiens
Category: Metabolite Pathway / Metabolic

## Description
Cardiolipin (CL) is an important component of the inner mitochondrial membrane where it constitutes about 20% of the total lipid composition. It is essential for the optimal function of numerous enzymes that are involved in mitochondrial energy metabolism (Wikipedia). Cardiolipin biosynthesis occurs mainly in the mitochondria, but there also exists an alternative synthesis route for CDP-diacylglycerol that takes place in the endoplasmic reticulum. This second route may supplement this pathway. All membrane-localized enzymes are coloured dark green in the image. First, dihydroxyacetone phosphate (or glycerone phosphate) from glycolysis is used by the cytosolic enzyme glycerol-3-phosphate dehydrogenase [NAD(+)] to synthesize sn-glycerol 3-phosphate. Second, the mitochondrial outer membrane enzyme glycerol-3-phosphate acyltransferase esterifies an acyl-group to the sn-1 position of sn-glycerol 3-phosphate to form 1-acyl-sn-glycerol 3-phosphate (lysophosphatidic acid or LPA). Third, the enzyme 1-acyl-sn-glycerol-3-phosphate acyltransferase converts LPA into phosphatidic acid (PA or 1,2-diacyl-sn-glycerol 3-phosphate) by esterifying an acyl-group to the sn-2 position of the glycerol backbone. PA is then transferred to the inner mitochondrial membrane to continue cardiolipin synthesis. Fourth, magnesium-dependent phosphatidate cytidylyltransferase catalyzes the conversion of PA into CDP-diacylglycerol. Fifth, CDP-diacylglycerol--glycerol-3-phosphate 3-phosphatidyltransferase synthesizes phosphatidylglycerophosphate (PGP). Sixth, phosphatidylglycerophosphatase and protein-tyrosine phosphatase dephosphorylates PGP to form phosphatidylglycerol (PG). Last, cardiolipin synthase catalyzes the synthesis of cardiolipin by transferring a phosphatidyl group from a second CDP-diacylglycerol to PG. It requires a divalent metal cation cofactor.

## References
PMID 16678169, PMID 21173190, PMID 22409430, PMID 16460752, PMID 24549054, PMID 7772607, PMID 14702039, PMID 17974005